AGORA2 Enterobacter timonensis DSM 101775: Fatty acid synthesis
Organism: Enterobacter timonensis DSM 101775
101 reactions and 12 genes.

reaction | equation | compartment | EC | gene rule | PMID
10-methyl-3-hydroxy-dodecanoyl-ACP hydro-lyase | 10-methyl-3-hydroxy-dodecanoyl-ACP → 10-methyl-trans-dodec-2-enoyl-ACP + H2O | cytosol | 4.2.1.59 | BN3796_RS12370 | -
10-methyl-trans-dodec-2-enoyl-ACPNAD+ oxidoreductase (A-specific) | 10-methyl-trans-dodec-2-enoyl-ACP + H+ + NADH → 10-methyl-dodecanoyl-ACP + NAD+ | cytosol | 1.3.1.9 | BN3796_RS14220 | -
11-methyl-3-hydroxy-dodecanoyl-ACP hydro-lyase | 11-methyl-3-hydroxy-dodecanoyl-ACP → 11-methyl-trans-dodec-2-enoyl-ACP + H2O | cytosol | 4.2.1.59 | BN3796_RS12370 | -
11-methyl-trans-dodec-2-enoyl-ACPNAD+ oxidoreductase (A-specific) | 11-methyl-trans-dodec-2-enoyl-ACP + H+ + NADH → 11-methyl-dodecanoyl-ACP + NAD+ | cytosol | 1.3.1.9 | BN3796_RS14220 | -
3-hydroxyacyl-[acyl-carrier-protein] dehydratase (n-C12:1) | (R)-3-hydroxy-cis-dodec-5-enoyl-[acyl-carrier protein] → H2O + trans-3-cis-5-dodecenoyl-[acyl-carrier protein] | cytosol | 4.2.1.59 | BN3796_RS12370 | -
12-methyl-3-hydroxy-tetra-decanoyl-ACP hydro-lyase | 12-methyl-3-hydroxy-tetra-decanoyl-ACP → 12-methyl-trans-tetra-dec-2-enoyl-ACP + H2O | cytosol | 4.2.1.59 | BN3796_RS12370 or BN3796_RS09240 | -
12-methyl-trans-tetra-dec-2-enoyl-ACPNAD+ oxidoreductase (A-specific) | 12-methyl-trans-tetra-dec-2-enoyl-ACP + H+ + NADH → 12-methyl-tetra-decanoyl-ACP + NAD+ | cytosol | 1.3.1.9 | BN3796_RS14220 | -
13-methyl-3-hydroxy-tetra-decanoyl-ACP hydro-lyase | 13-methyl-3-hydroxy-tetra-decanoyl-ACP → 13-methyl-trans-tetra-dec-2-enoyl-ACP + H2O | cytosol | 4.2.1.59 | BN3796_RS12370 or BN3796_RS09240 | -
13-methyl-trans-tetra-dec-2-enoyl-ACPNAD+ oxidoreductase (A-specific) | 13-methyl-trans-tetra-dec-2-enoyl-ACP + H+ + NADH → 13-methyl-tetra-decanoyl-ACP + NAD+ | cytosol | 1.3.1.9 | BN3796_RS14220 | -
3-hydroxyacyl-[acyl-carrier-protein] dehydratase (n-C14:1) | (R)-3-hydroxy-cis-myristol-7-eoyl-[acyl-carrier protein] → H2O + trans-3-cis-7-myristoleoyl-[acyl-carrier protein] | cytosol | 4.2.1.59 | BN3796_RS12370 or BN3796_RS09240 | -
14-methyl-3-hydroxy-hexa-decanoyl-ACP hydro-lyase | 14-methyl-3-hydroxy-hexa-decanoyl-ACP → 14-methyl-trans-hexa-dec-2-enoyl-ACP + H2O | cytosol | 4.2.1.59 | BN3796_RS12370 | -
14-methyl-trans-hexa-dec-2-enoyl-ACPNAD+ oxidoreductase (A-specific) | 14-methyl-trans-hexa-dec-2-enoyl-ACP + H+ + NADH → 14-methyl-hexa-decanoyl-ACP + NAD+ | cytosol | 1.3.1.9 | BN3796_RS14220 | -
15-methyl-3-hydroxy-hexa-decanoyl-ACP hydro-lyase | 15-methyl-3-hydroxy-hexa-decanoyl-ACP → 15-methyl-trans-hexa-dec-2-enoyl-ACP + H2O | cytosol | 4.2.1.59 | BN3796_RS12370 | -
15-methyl-trans-hexa-dec-2-enoyl-ACPNAD+ oxidoreductase (A-specific) | 15-methyl-trans-hexa-dec-2-enoyl-ACP + H+ + NADH → 15-methyl-hexa-decanoyl-ACP + NAD+ | cytosol | 1.3.1.9 | BN3796_RS14220 | -
3-hydroxyacyl-[acyl-carrier-protein] dehydratase (n-C16:1) | (R)-3-hydroxy-cis-palm-9-eoyl-[acyl-carrier protein] → H2O + trans-3-cis-9-palmitoleoyl-[acyl-carrier protein] | cytosol | 4.2.1.59 | BN3796_RS12370 | -
3-hydroxyacyl-[acyl-carrier-protein] dehydratase (n-C18:1) | (R)-3-hydroxy-cis-vacc-11-enoyl-[acyl-carrier protein] → H2O + trans-3-cis-11-vacceoyl-[acyl-carrier protein] | cytosol | 4.2.1.59 | BN3796_RS12370 or BN3796_RS09240 | -
4-methyl-3-hydroxy-hexanoyl-ACP hydro-lyase | 4-methyl-3-hydroxy-hexanoyl-ACP → 4-methyl-trans-hex-2-enoyl-ACP + H2O | cytosol | 4.2.1.59 | BN3796_RS12370 | -
4-methyl-trans-hex-2-enoyl-ACPNAD+ oxidoreductase (A-specific) | 4-methyl-trans-hex-2-enoyl-ACP + H+ + NADH → 4-methyl-hexanoyl-ACP + NAD+ | cytosol | 1.3.1.9 | BN3796_RS14220 | -
5-methyl-3-hydroxy-hexanoyl-ACP hydro-lyase | 5-methyl-3-hydroxy-hexanoyl-ACP → 5-methyl-trans-hex-2-enoyl-ACP + H2O | cytosol | 4.2.1.59 | BN3796_RS12370 | -
5-methyl-trans-hex-2-enoyl-ACPNAD+ oxidoreductase (A-specific) | 5-methyl-trans-hex-2-enoyl-ACP + H+ + NADH → 5-methyl-hexanoyl-ACP + NAD+ | cytosol | 1.3.1.9 | BN3796_RS14220 | -
6-methyl-3-hydroxy-octanoyl-ACP hydro-lyase | 6-methyl-3-hydroxy-octanoyl-ACP → 6-methyl-trans-oct-2-enoyl-ACP + H2O | cytosol | 4.2.1.59 | BN3796_RS12370 or BN3796_RS09240 | -
6-methyl-trans-oct-2-enoyl-ACPNAD+ oxidoreductase (A-specific) | 6-methyl-trans-oct-2-enoyl-ACP + H+ + NADH → 6-methyl-octanoyl-ACP + NAD+ | cytosol | 1.3.1.9 | BN3796_RS14220 | -
7-methyl-3-hydroxy-octanoyl-ACP hydro-lyase | 7-methyl-3-hydroxy-octanoyl-ACP → 7-methyl-trans-oct-2-enoyl-ACP + H2O | cytosol | 4.2.1.59 | BN3796_RS12370 or BN3796_RS09240 | -
7-methyl-trans-oct-2-enoyl-ACPNAD+ oxidoreductase (A-specific) | 7-methyl-trans-oct-2-enoyl-ACP + H+ + NADH → 7-methyl-octanoyl-ACP + NAD+ | cytosol | 1.3.1.9 | BN3796_RS14220 | -
8-methyl-3-hydroxy-decanoyl-ACP hydro-lyase | 8-methyl-3-hydroxy-decanoyl-ACP → 8-methyl-trans-dec-2-enoyl-ACP + H2O | cytosol | 4.2.1.59 | BN3796_RS12370 | -
8-methyl-trans-dec-2-enoyl-ACPNAD+ oxidoreductase (A-specific) | 8-methyl-trans-dec-2-enoyl-ACP + H+ + NADH → 8-methyl-decanoyl-ACP + NAD+ | cytosol | 1.3.1.9 | BN3796_RS14220 | -
9-methyl-3-hydroxy-decanoyl-ACP hydro-lyase | 9-methyl-3-hydroxy-decanoyl-ACP → 9-methyl-trans-dec-2-enoyl-ACP + H2O | cytosol | 4.2.1.59 | BN3796_RS12370 or BN3796_RS09240 | -
9-methyl-trans-dec-2-enoyl-ACPNAD+ oxidoreductase (A-specific) | 9-methyl-trans-dec-2-enoyl-ACP + H+ + NADH → 9-methyl-decanoyl-ACP + NAD+ | cytosol | 1.3.1.9 | BN3796_RS14220 | -
acyl-CoA dehydrogenase (hexanoyl-CoA) | FAD + Hexanoyl-CoA (n-C6:0CoA) ⇌ FADH2 + trans-Hex-2-enoyl-CoA | cytosol | 1.3.99.3 | BN3796_RS09465 | -
3-hydroxyacyl-CoA dehydratase (3-hydroxyhexanoyl-CoA) | (S)-3-Hydroxyhexanoyl-CoA ⇌ H2O + trans-Hex-2-enoyl-CoA | cytosol | 4.2.1.17 | BN3796_RS00565 or BN3796_RS18775 | -
acyl-CoA dehydrogenase (octanoyl-CoA) | FAD + Octanoyl-CoA (n-C8:0CoA) ⇌ FADH2 + trans-Oct-2-enoyl-CoA | cytosol | 1.3.3.6, 1.3.8.7, 1.3.8.8 | BN3796_RS09465 | -
3-hydroxyacyl-CoA dehydratase (3-hydroxyoctanoyl-CoA) | (S)-3-Hydroxyoctanoyl-CoA ⇌ H2O + trans-Oct-2-enoyl-CoA | cytosol | 4.2.1.17 | BN3796_RS18775 or BN3796_RS00565 | -
acyl-CoA dehydrogenase (decanoyl-CoA) | Decanoyl-CoA (n-C10:0CoA) + FAD ⇌ trans-Dec-2-enoyl-CoA + FADH2 | cytosol | 1.3.99.3 | BN3796_RS09465 | -
3-hydroxyacyl-CoA dehydratase (3-hydroxydecanoyl-CoA) | (S)-3-Hydroxydecanoyl-CoA ⇌ trans-Dec-2-enoyl-CoA + H2O | cytosol | 4.2.1.17 | BN3796_RS18775 or BN3796_RS00565 | -
10-methyl-trans-undec-2-enoyl-ACPNAD+ oxidoreductase (A-specific) | 10-methyl-trans-undec-2-enoyl-ACP + H+ + NADH → 10-methyl-undecanoyl-ACP + NAD+ | cytosol | 1.3.1.9 | BN3796_RS14220 | -
12-methyl-trans-tridec-2-enoyl-ACPNAD+ oxidoreductase (A-specific) | 12-methyl-trans-tridec-2-enoyl-ACP + H+ + NADH → 12-methyl-tridecanoyl-ACP + NAD+ | cytosol | 1.3.1.9 | BN3796_RS14220 | -
14-methyl-trans-pentadec-2-enoyl-ACPNAD+ oxidoreductase (A-specific) | 14-methyl-trans-pentadec-2-enoyl-ACP + H+ + NADH → 14-methyl-pentadecanoyl-ACP + NAD+ | cytosol | 1.3.1.9 | BN3796_RS14220 | -
4-methyl-trans-pent-2-enoyl-ACPNAD+ oxidoreductase (A-specific) | 4-methyl-trans-pent-2-enoyl-ACP + H+ + NADH → 4-methyl-pentanoyl-ACP + NAD+ | cytosol | 1.3.1.9 | BN3796_RS14220 | -
6-methyl-trans-hept-2-enoyl-ACPNAD+ oxidoreductase (A-specific) | 6-methyl-trans-hept-2-enoyl-ACP + H+ + NADH → 6-methyl-heptanoyl-ACP + NAD+ | cytosol | 1.3.1.9 | BN3796_RS14220 | -
8-methyl-trans-non-2-enoyl-ACPNAD+ oxidoreductase (A-specific) | 8-methyl-trans-non-2-enoyl-ACP + H+ + NADH → 8-methyl-nonanoyl-ACP + NAD+ | cytosol | 1.3.1.9 | BN3796_RS14220 | -
3-hydroxyacyl-CoA dehydratase (3-hydroxyisobutyryl-CoA) | 2-Methylprop-2-enoyl-CoA + H2O → (S)-3-Hydroxyisobutyryl-CoA | cytosol | 4.2.1.17 | BN3796_RS00565 or BN3796_RS18775 | -
3-hydroxyacyl-CoA dehydratase (3-hydroxydodecanoyl-CoA) | (S)-3-Hydroxydodecanoyl-CoA ⇌ trans-Dodec-2-enoyl-CoA + H2O | cytosol | 4.2.1.17 | BN3796_RS18775 or BN3796_RS00565 | -
3-hydroxyacyl-CoA dehydratase (3-hydroxytetradecanoyl-CoA) | (S)-3-Hydroxytetradecanoyl-CoA ⇌ H2O + trans-Tetradec-2-enoyl-CoA | cytosol | 4.2.1.17 | BN3796_RS00565 or BN3796_RS18775 | -
acyl-CoA dehydrogenase (tetradecanoyl-CoA) | FAD + Tetradecanoyl-CoA (n-C14:0CoA) ⇌ FADH2 + trans-Tetradec-2-enoyl-CoA | cytosol | 1.3.3.6, 1.3.8.7, 1.3.8.8 | BN3796_RS09465 | -
3-hydroxyacyl-CoA dehydratase (3-hydroxyhexadecanoyl-CoA) | (S)-3-Hydroxyhexadecanoyl-CoA ⇌ H2O + trans-Hexadec-2-enoyl-CoA | cytosol | 4.2.1.17 | BN3796_RS18775 or BN3796_RS00565 | -
acyl-CoA dehydrogenase (hexadecanoyl-CoA) | FAD + Palmitoyl-CoA (n-C16:0CoA) ⇌ FADH2 + trans-Hexadec-2-enoyl-CoA | cytosol | 1.3.3.6, 1.3.8.7, 1.3.8.8 | BN3796_RS09465 | -
2-Methylprop-2-enoyl-CoA (2-Methylbut-2-enoyl-CoA) | 2-methylcrotonoyl-CoA(4-) + H2O ⇌ (2S,3S)-3-hydroxy-2-methylbutanoyl-CoA(4-) | cytosol | 4.2.1.17 | BN3796_RS18775 or BN3796_RS00565 | -
3-hydroxyacyl-CoA dehydrogenase (2-Methylacetoacetyl-CoA) | (2S,3S)-3-hydroxy-2-methylbutanoyl-CoA(4-) + NAD+ ⇌ 2-methylacetoacetyl-CoA(4-) + H+ + NADH | cytosol | 1.1.1.35 | BN3796_RS00565 or BN3796_RS18775 | -
Fatty-Acid- Coenzyme A Ligase (Tetradecanoate) | ATP + CoA + tetradecanoate (n-C14:0) → AMP + Diphosphate + Tetradecanoyl-CoA (n-C14:0CoA) | cytosol | 6.2.1.3 | BN3796_RS16375 | -
C160 Fatty Acid Activation | ATP + CoA + Hexadecanoate (n-C16:0) → AMP + Palmitoyl-CoA (n-C16:0CoA) + Diphosphate | cytosol | 6.2.1.3 | BN3796_RS16375 | -
Fatty-Acid- Coenzyme A Ligase (Hexadecenoate) | ATP + CoA + Hexadecenoate (n-C16:1) ⇌ AMP + Hexadecenoyl-CoA (n-C16:1CoA) + Diphosphate | cytosol | - | BN3796_RS16375 | -
C180 Fatty Acid Activation | ATP + CoA + octadecanoate (n-C18:0) → AMP + Diphosphate + Stearoyl-CoA (n-C18:0CoA) | cytosol | 6.2.1.3 | BN3796_RS16375 | -
C181 Fatty Acid Activation | ATP + CoA + octadecenoate (n-C18:1) → AMP + Octadecenoyl-CoA (n-C18:1CoA) + Diphosphate | cytosol | 6.2.1.3 | BN3796_RS16375 | -
fatty-acid--CoA ligase (ANTEISO15) | ATP + CoA + Fatty acid (Anteiso-C15:0) ⇌ fa4coa,Anteiso-C15:0 CoA Anteisopentadecanoyl-CoA + AMP + Diphosphate | cytosol | 6.2.1.3 | BN3796_RS16375 | -
fatty-acid--CoA ligase (ANTEISO17) | ATP + CoA + Fatty acid (Anteiso-C17:0) ⇌ fa12coa,Anteiso-C17:0 CoA Anteisoheptadecanoyl-CoA + AMP + Diphosphate | cytosol | 6.2.1.3 | BN3796_RS16375 | -
fatty-acid--CoA ligase (ISO14) | ATP + CoA + Fatty acid (Iso-C14:0) ⇌ AMP + fa1coa,Iso-C14:0 CoA Isotetradecanoyl-CoA + Diphosphate | cytosol | 6.2.1.3 | BN3796_RS16375 | -
fatty-acid--CoA ligase (ISO15) | ATP + CoA + Fatty acid (Iso-C15:0) ⇌ AMP + fa3coa,Iso-C15:0 CoA Isopentadecanoyl-CoA + Diphosphate | cytosol | 6.2.1.3 | BN3796_RS16375 | -
fatty-acid--CoA ligase (ISO16) | ATP + CoA + Fatty acid (iso-C16:0) ⇌ AMP + fa6coa,Iso-C16:0 CoA Isohexadecanoyl-CoA + Diphosphate | cytosol | 6.2.1.3 | BN3796_RS16375 | -
fatty-acid--CoA ligase (ISO17) | ATP + CoA + Fatty acid (Iso-C17:0) ⇌ AMP + fa11coa, Iso-C17:0 CoA Isoheptadecanoyl-CoA + Diphosphate | cytosol | 6.2.1.3 | BN3796_RS16375 | -
3-hydroxyacyl-CoA dehydrogenase (acetoacetyl-CoA) | Acetoacetyl-CoA + H+ + NADH ⇌ (S)-3-hydroxybutanoyl-CoA(4-) + NAD+ | cytosol | 1.1.1.35 | (BN3796_RS00565 or BN3796_RS18775) or (BN3796_RS18775 or BN3796_RS00565) | -
3-hydroxyacyl-CoA dehydratase (3-hydroxybutanoyl-CoA) | (S)-3-hydroxybutanoyl-CoA(4-) ⇌ crotonoyl-CoA(4-) + H2O | cytosol | 4.2.1.17 | BN3796_RS00565 or BN3796_RS18775 | -
3-hydroxyacyl-CoA dehydrogenase (3-oxohexanoyl-CoA) | 3-Oxohexanoyl-CoA + H+ + NADH ⇌ (S)-3-Hydroxyhexanoyl-CoA + NAD+ | cytosol | 1.1.1.35 | BN3796_RS18775 or BN3796_RS00565 | -
3-hydroxyadipyl-CoA dehydrogenase (NADH) | (3S)-3-Hydroxyadipyl-CoA + NAD+ → H+ + NADH + 3-Oxoadipyl-CoA | cytosol | 1.1.1.35 | BN3796_RS00565 or BN3796_RS18775 | -
beta-ketoacyl-ACP synthase | Acetyl-ACP + H+ + Malonyl-[acyl-carrier protein] → acyl carrier protein + Acetoacetyl-ACP + CO2 | cytosol | 2.3.1.41 | BN3796_RS18725 or BN3796_RS12900 | -
acyl-[acyl-carrier-protein] synthetase  (n-C14:1) | acyl carrier protein + ATP + tetradecenoate (n-C14:1) → AMP + Diphosphate + cis-tetradec-7-enoyl-[acyl-carrier protein] (n-C14:1) | cytosol | 6.2.1.20 | BN3796_RS12895 | -
acyl-[acyl-carrier-protein] synthetase  (n-C16:0) | acyl carrier protein + ATP + Hexadecanoate (n-C16:0) → AMP + Palmitoyl-ACP (n-C16:0ACP) + Diphosphate | cytosol | 6.2.1.20 | BN3796_RS05200 or BN3796_RS05200 | -
3-oxoacyl-[acyl-carrier-protein] synthase (n-C18:0) | H+ + Malonyl-[acyl-carrier protein] + Palmitoyl-ACP (n-C16:0ACP) → 3-Oxooctadecanoyl-[acyl-carrier protein] + acyl carrier protein + CO2 | cytosol | 2.3.1.41 | BN3796_RS12900 or BN3796_RS18725 | -
3-oxoacyl-[acyl-carrier-protein] reductase (n-C18:0) | 3-Oxooctadecanoyl-[acyl-carrier protein] + H+ + NADPH ⇌ (R)-3-Hydroxyoctadecanoyl-[acyl-carrier protein] + NADP+ | cytosol | 1.1.1.100 | BN3796_RS12890 | -
3-hydroxyacyl-[acyl-carrier-protein] dehydratase (n-C18:0) | (R)-3-Hydroxyoctadecanoyl-[acyl-carrier protein] → H2O + trans-octadec-2-enoyl-[acyl-carrier protein] | cytosol | 4.2.1.59 | BN3796_RS09240 | -
enoyl-[acyl-carrier-protein] reductase (NADH) (n-C18:0) | H+ + NADH + trans-octadec-2-enoyl-[acyl-carrier protein] → NAD+ + Octadecanoyl-ACP (n-C18:0ACP) | cytosol | 1.3.1.9 | BN3796_RS14220 | -
acyl-[acyl-carrier-protein] synthetase  (n-C16:1) | acyl carrier protein + ATP + Hexadecenoate (n-C16:1) → AMP + cis-hexadec-9-enoyl-[acyl-carrier protein] (n-C16:1) + Diphosphate | cytosol | - | BN3796_RS12895 or BN3796_RS05200 or BN3796_RS05200 | -
acyl-[acyl-carrier-protein] synthetase  (n-C12:0) | acyl carrier protein + ATP + laurate → AMP + Dodecanoyl-ACP (n-C12:0ACP) + Diphosphate | cytosol | 6.2.1.20 | BN3796_RS12895 or BN3796_RS05200 or BN3796_RS05200 | -
3-oxoacyl-[acyl-carrier-protein] synthase (n-C14:0) | Dodecanoyl-ACP (n-C12:0ACP) + H+ + Malonyl-[acyl-carrier protein] → 3-Oxotetradecanoyl-[acyl-carrier protein] + acyl carrier protein + CO2 | cytosol | 2.3.1.41 | BN3796_RS18725 or BN3796_RS12900 | -
3-oxoacyl-[acyl-carrier-protein] reductase (n-C14:0) | 3-Oxotetradecanoyl-[acyl-carrier protein] + H+ + NADPH ⇌ (R)-3-Hydroxytetradecanoyl-[acyl-carrier protein] + NADP+ | cytosol | 1.1.1.100 | BN3796_RS12890 | -
3-hydroxyacyl-[acyl-carrier-protein] dehydratase (n-C14:0) | (R)-3-Hydroxytetradecanoyl-[acyl-carrier protein] → H2O + trans-Tetradec-2-enoyl-[acyl-carrier protein] | cytosol | 4.2.1.59 | BN3796_RS09240 or BN3796_RS12370 | -
enoyl-[acyl-carrier-protein] reductase (NADH) (n-C14:0) | H+ + NADH + trans-Tetradec-2-enoyl-[acyl-carrier protein] → Myristoyl-ACP (n-C14:0ACP) + NAD+ | cytosol | 1.3.1.9 | BN3796_RS14220 | -
3-oxoacyl-[acyl-carrier-protein] synthase (n-C16:0) | H+ + Malonyl-[acyl-carrier protein] + Myristoyl-ACP (n-C14:0ACP) → 3-Oxohexadecanoyl-[acyl-carrier protein] + acyl carrier protein + CO2 | cytosol | 2.3.1.41 | BN3796_RS18725 or BN3796_RS12900 | -
3-oxoacyl-[acyl-carrier-protein] reductase (n-C16:0) | 3-Oxohexadecanoyl-[acyl-carrier protein] + H+ + NADPH ⇌ R-3-hydroxypalmitoyl-[acyl-carrier protein] + NADP+ | cytosol | 1.1.1.100 | BN3796_RS12890 | -
3-hydroxyacyl-[acyl-carrier-protein] dehydratase (n-C16:0) | R-3-hydroxypalmitoyl-[acyl-carrier protein] → H2O + trans-Hexadec-2-enoyl-[acyl-carrier protein] | cytosol | 4.2.1.59 | BN3796_RS12370 | -
enoyl-[acyl-carrier-protein] reductase (NADH) (n-C16:0) | H+ + NADH + trans-Hexadec-2-enoyl-[acyl-carrier protein] → NAD+ + Palmitoyl-ACP (n-C16:0ACP) | cytosol | 1.3.1.9 | BN3796_RS14220 | -
acyl-[acyl-carrier-protein] synthetase  (n-C10:0) | acyl carrier protein + ATP + Decanoate (n-C10:0) → AMP + Decanoyl-ACP (n-C10:0ACP) + Diphosphate | cytosol | 6.2.1.20 | BN3796_RS12895 or BN3796_RS05200 or BN3796_RS05200 | -
3-oxoacyl-[acyl-carrier-protein] synthase (n-C12:0) | Decanoyl-ACP (n-C10:0ACP) + H+ + Malonyl-[acyl-carrier protein] → 3-Oxododecanoyl-[acyl-carrier protein] + acyl carrier protein + CO2 | cytosol | 2.3.1.41 | BN3796_RS18725 or BN3796_RS12900 | -
3-oxoacyl-[acyl-carrier-protein] reductase (n-C12:0) | 3-Oxododecanoyl-[acyl-carrier protein] + H+ + NADPH ⇌ (R)-3-Hydroxydodecanoyl-[acyl-carrier protein] + NADP+ | cytosol | 1.1.1.100 | BN3796_RS12890 | -
3-hydroxyacyl-[acyl-carrier-protein] dehydratase (n-C12:0) | (R)-3-Hydroxydodecanoyl-[acyl-carrier protein] → H2O + trans-Dodec-2-enoyl-[acyl-carrier protein] | cytosol | 4.2.1.59 | BN3796_RS09240 or BN3796_RS12370 | -
enoyl-[acyl-carrier-protein] reductase (NADH) (n-C12:0) | H+ + NADH + trans-Dodec-2-enoyl-[acyl-carrier protein] → Dodecanoyl-ACP (n-C12:0ACP) + NAD+ | cytosol | 1.3.1.9 | BN3796_RS14220 | -
acyl-[acyl-carrier-protein] synthetase  (n-C8:0) | acyl carrier protein + ATP + octanoate (n-C8:0) → AMP + Octanoyl-ACP (n-C8:0ACP) + Diphosphate | cytosol | 6.2.1. | BN3796_RS05200 or BN3796_RS05200 | -
3-oxoacyl-[acyl-carrier-protein] synthase (n-C10:0) | H+ + Malonyl-[acyl-carrier protein] + Octanoyl-ACP (n-C8:0ACP) → 3-Oxodecanoyl-[acyl-carrier protein] + acyl carrier protein + CO2 | cytosol | 2.3.1.41 | BN3796_RS18725 or BN3796_RS12900 | -
3-oxoacyl-[acyl-carrier-protein] reductase (n-C10:0) | 3-Oxodecanoyl-[acyl-carrier protein] + H+ + NADPH ⇌ (R)-3-Hydroxydecanoyl-[acyl-carrier protein] + NADP+ | cytosol | 1.1.1.100 | BN3796_RS12890 | -
3-hydroxyacyl-[acyl-carrier-protein] dehydratase (n-C10:0) | (R)-3-Hydroxydecanoyl-[acyl-carrier protein] → H2O + trans-Dec-2-enoyl-[acyl-carrier protein] | cytosol | 4.2.1.59 | BN3796_RS12370 | -
enoyl-[acyl-carrier-protein] reductase (NADH) (n-C10:0) | H+ + NADH + trans-Dec-2-enoyl-[acyl-carrier protein] → Decanoyl-ACP (n-C10:0ACP) + NAD+ | cytosol | 1.3.1.9 | BN3796_RS14220 | -
3-oxoacyl-[acyl-carrier-protein] reductase (n-C4:0) | Acetoacetyl-ACP + H+ + NADPH ⇌ (3R)-3-Hydroxyacyl-[acyl-carrier protein] + NADP+ | cytosol | 1.1.1.100 | BN3796_RS12890 | -
3-hydroxyacyl-[acyl-carrier-protein] dehydratase (n-C4:0) | (3R)-3-Hydroxyacyl-[acyl-carrier protein] → But-2-enoyl-[acyl-carrier protein] + H2O | cytosol | 4.2.1.59 | BN3796_RS12370 | -
enoyl-[acyl-carrier-protein] reductase (NADH) (n-C4:0) | But-2-enoyl-[acyl-carrier protein] + H+ + NADH → Butyryl-ACP (n-C4:0ACP) + NAD+ | cytosol | 1.3.1.9 | BN3796_RS14220 | -
3-oxoacyl-[acyl-carrier-protein] synthase (n-C6:0) | Butyryl-ACP (n-C4:0ACP) + H+ + Malonyl-[acyl-carrier protein] → 3-Oxohexanoyl-[acyl-carrier protein] + acyl carrier protein + CO2 | cytosol | 2.3.1.41 | BN3796_RS18725 or BN3796_RS12900 | -
3-oxoacyl-[acyl-carrier-protein] reductase (n-C6:0) | 3-Oxohexanoyl-[acyl-carrier protein] + H+ + NADPH ⇌ (R)-3-Hydroxyhexanoyl-[acyl-carrier protein] + NADP+ | cytosol | 1.1.1.100 | BN3796_RS12890 | -
3-hydroxyacyl-[acyl-carrier-protein] dehydratase (n-C6:0) | (R)-3-Hydroxyhexanoyl-[acyl-carrier protein] → H2O + trans-Hex-2-enoyl-[acyl-carrier protein] | cytosol | 4.2.1.59 | BN3796_RS09240 or BN3796_RS12370 | -
enoyl-[acyl-carrier-protein] reductase (NADH) (n-C6:0) | H+ + NADH + trans-Hex-2-enoyl-[acyl-carrier protein] → Hexanoyl-ACP (n-C6:0ACP) + NAD+ | cytosol | 1.3.1.9 | BN3796_RS14220 | -
3-oxoacyl-[acyl-carrier-protein] synthase (n-C8:0) | H+ + Hexanoyl-ACP (n-C6:0ACP) + Malonyl-[acyl-carrier protein] → 3-Oxooctanoyl-[acyl-carrier protein] + acyl carrier protein + CO2 | cytosol | 2.3.1.41 | BN3796_RS18725 or BN3796_RS12900 | -
3-oxoacyl-[acyl-carrier-protein] reductase (n-C8:0) | 3-Oxooctanoyl-[acyl-carrier protein] + H+ + NADPH ⇌ (R)-3-Hydroxyoctanoyl-[acyl-carrier protein] + NADP+ | cytosol | 1.1.1.100 | BN3796_RS12890 | -
3-hydroxyacyl-[acyl-carrier-protein] dehydratase (n-C8:0) | (R)-3-Hydroxyoctanoyl-[acyl-carrier protein] → H2O + trans-Oct-2-enoyl-[acyl-carrier protein] | cytosol | 4.2.1.59 | BN3796_RS12370 or BN3796_RS09240 | -
enoyl-[acyl-carrier-protein] reductase (NADH) (n-C8:0) | H+ + NADH + trans-Oct-2-enoyl-[acyl-carrier protein] → NAD+ + Octanoyl-ACP (n-C8:0ACP) | cytosol | 1.3.1.9 | BN3796_RS14220 | -

Genes: BN3796_RS12370, BN3796_RS09240, BN3796_RS12890, BN3796_RS18725, BN3796_RS12900, BN3796_RS12895, BN3796_RS05200, BN3796_RS09465, BN3796_RS14220, BN3796_RS00565, BN3796_RS18775, BN3796_RS16375